N-acetylneuraminate and N-acetylmannosamine degradation I in an organism or community that the file does not name
Subsystem of B_fragilis_NCTC9343 (cumbof/muODE), a genome-scale metabolic model of an organism or community that the file does not name. It holds 3 reactions and 2 genes.

1. N-Acetylneuraminate pyruvate-lyase (N-acetyl-D-mannosamine-forming), EC 4.1.3.3
   Neu5Ac <-> Pyruvate + N-Acetyl-D-mannosamine  (cytosol)
   Genes: NC_003228_3_1616 or NC_003228_3_3650

2. N-Acetylneuraminate pyruvate-lyase (N-acetyl-D-mannosamine-forming), EC 4.1.3.3
   5-acetamido-3,5-dideoxy-D-glycero-alpha-D-galacto-non-2-ulopyranosonate <-> Pyruvate + N-Acetyl-D-mannosamine  (cytosol)
   Genes: NC_003228_3_1616 or NC_003228_3_3650

3. N-Acetylneuraminate pyruvate-lyase (N-acetyl-D-mannosamine-forming), EC 4.1.3.3
   5-acetamido-3,5-dideoxy-D-glycero-beta-D-galacto-non-2-ulopyranosonate <-> Pyruvate + N-Acetyl-D-mannosamine  (cytosol)
   Genes: NC_003228_3_1616 or NC_003228_3_3650

Genes: NC_003228_3_1616, NC_003228_3_3650